# Cardiolipin Biosynthesis CL(15:0/17:0/21:0/a-25:0) (SMP0204999)

Organism: Homo sapiens
Category: Metabolite Pathway / Metabolic

## Summary
Cardiolipin (CL) is an important component of the inner mitochondrial membrane where it constitutes about 20% of the total lipid composition. It is essential for the optimal function of numerous enzymes that are involved in mitochondrial energy metabolism (Wikipedia). Cardiolipin biosynthesis occurs mainly in the mitochondria, but there also exists an alternative synthesis route for CDP-diacylglycerol that takes place in the endoplasmic reticulum. This second route may supplement this pathway. All membrane-localized enzymes are coloured dark green in the image. First, dihydroxyacetone phosphate (or glycerone phosphate) from glycolysis is used by the cytosolic enzyme glycerol-3-phosphate dehydrogenase [NAD(+)] to synthesize sn-glycerol 3-phosphate. Second, the mitochondrial outer membrane enzyme glycerol-3-phosphate acyltransferase esterifies an acyl-group to the sn-1 position of sn-glycerol 3-phosphate to form 1-acyl-sn-glycerol 3-phosphate (lysophosphatidic acid or LPA). Third, the enzyme 1-acyl-sn-glycerol-3-phosphate acyltransferase converts LPA into phosphatidic acid (PA or 1,2-diacyl-sn-glycerol 3-phosphate) by esterifying an acyl-group to the sn-2 position of the glycerol backbone. PA is then transferred to the inner mitochondrial membrane to continue cardiolipin synthesis. Fourth, magnesium-dependent phosphatidate cytidylyltransferase catalyzes the conversion of PA into CDP-diacylglycerol. Fifth, CDP-diacylglycerol--glycerol-3-phosphate 3-phosphatidyltransferase synthesizes phosphatidylglycerophosphate (PGP). Sixth, phosphatidylglycerophosphatase and protein-tyrosine phosphatase dephosphorylates PGP to form phosphatidylglycerol (PG). Last, cardiolipin synthase catalyzes the synthesis of cardiolipin by transferring a phosphatidyl group from a second CDP-diacylglycerol to PG. It requires a divalent metal cation cofactor.

## References
PMID 16678169, PMID 21173190, PMID 22409430, PMID 18238778, PMID 16460752, PMID 24549054, PMID 7772607, PMID 14702039, PMID 17974005